anteiso-branched-chain fatty acid biosynthesis in an organism or community that the file does not name
Subsystem of SRR22360833_bin.1 (ParkinsonLab/Chicken_microbiome), a genome-scale metabolic model of an organism or community that the file does not name. It holds 14 reactions and 1 gene.

1. Butyryl-[acyl-carrier protein]:malonyl-CoA C-acyltransferase(decarboxylating, oxoacyl- and enoyl-reducing) (rxn05322_c0), EC 1.3.1.9
   H+ + NADH + But-2-enoyl-[acyl-carrier protein] → NAD + Butyryl-ACP  (cytosol)
   Genes: k141_206472_3863_3111
   KEGG R04429; MetaNetX MNXR108883

2. Tetradecanoyl-[acyl-carrier protein]:malonyl-CoA C-acyltransferase(decarboxylating, oxoacyl- and enoyl-reducing) (rxn05323_c0), EC 1.3.1.9
   H+ + NADH + (2E)-Tetradecenoyl-[acp] → NAD + Myristoyl-ACP  (cytosol)
   Genes: k141_206472_3863_3111
   KEGG R04966; MetaNetX MNXR109255

3. Dodecanoyl-[acyl-carrier protein]:malonyl-CoA C-acyltransferase(decarboxylating, oxoacyl- and enoyl-reducing) (rxn05324_c0), EC 1.3.1.9
   H+ + NADH + (2E)-Dodecenoyl-[acp] → NAD + Dodecanoyl-ACP  (cytosol)
   Genes: k141_206472_3863_3111
   KEGG R04724; MetaNetX MNXR109080

4. Octanoyl-[acyl-carrier protein]:malonyl-CoA C-acyltransferase(decarboxylating, oxoacyl- and enoyl-reducing) (rxn05325_c0), EC 1.3.1.9
   H+ + NADH + (2E)-Octenoyl-[acp] → NAD + Octanoyl-ACP  (cytosol)
   Genes: k141_206472_3863_3111
   KEGG R04958; MetaNetX MNXR109249

5. Hexanoyl-[acyl-carrier protein]:malonyl-CoA C-acyltransferase(decarboxylating, oxoacyl- and enoyl-reducing) (rxn05326_c0), EC 1.3.1.9
   H+ + NADH + (2E)-Hexenoyl-[acp] → NAD + Hexanoyl-ACP  (cytosol)
   Genes: k141_206472_3863_3111
   KEGG R04955; MetaNetX MNXR109246

6. Decanoyl-[acyl-carrier protein]:malonyl-CoA C-acyltransferase(decarboxylating, oxoacyl- and enoyl-reducing) (rxn05327_c0), EC 1.3.1.9
   H+ + NADH + (2E)-Decenoyl-[acp] → NAD + Decanoyl-ACP  (cytosol)
   Genes: k141_206472_3863_3111
   KEGG R04961; MetaNetX MNXR109252

7. Hexadecanoyl-[acyl-carrier protein]:malonyl-CoA C-acyltransferase(decarboxylating, oxoacyl- and enoyl-reducing) (rxn05328_c0), EC 1.3.1.9
   H+ + NADH + (2E)-Hexadecenoyl-[acp] → NAD + hexadecanoyl-acp  (cytosol)
   Genes: k141_206472_3863_3111
   KEGG R04969; MetaNetX MNXR109258

8. acyl-[acyl-carrier-protein]:NAD+ oxidoreductase (rxn05994_c0), EC 1.3.1.9
   H+ + NADH + trans-2,3-Dehydroacyl-[acyl-carrier protein] → NAD + Acyl-[acyl-carrier protein]  (cytosol)
   Genes: k141_206472_3863_3111
   KEGG R01403; MetaNetX MNXR106970

9. rxn07579 (rxn07579_c0), EC 1.3.1.9
   H+ + NADH + (2E)-Octadecenoyl-[acp] → NAD + Stearoyl-[acyl-carrier protein]  (cytosol)
   Genes: k141_206472_3863_3111
   KEGG R07765; MetaNetX MNXR111353

10. enoyl-[acyl-carrier-protein] reductase (NADH) (n-C12:1) (rxn08386_c0), EC 1.3.1.9
   H+ + NADH + trans-3-cis-5-dodecenoyl-[acyl-carrier protein] ⇌ NAD + cis-dodec-5-enoyl-[acyl-carrier protein]  (cytosol)
   Genes: k141_206472_3863_3111

11. enoyl-[acyl-carrier-protein] reductase (NADH) (n-C14:1) (rxn08390_c0), EC 1.3.1.9
   H+ + NADH + trans-3-cis-7-myristoleoyl-[acyl-carrier protein] ⇌ NAD + Tetradecenoyl-ACP  (cytosol)
   Genes: k141_206472_3863_3111

12. trans hexadecenoyl-[acp] reductase (rxn08392_c0), EC 1.3.1.9
   H+ + NADH + (2E)-Hexadecenoyl-[acp] → NAD + Palmitoyl-ACP  (cytosol)
   Genes: k141_206472_3863_3111

13. enoyl-[acyl-carrier-protein] reductase (NADH) (n-C16:1) (rxn08394_c0), EC 1.3.1.9
   H+ + NADH + trans-3-cis-9-palmitoleoyl-[acyl-carrier protein] ⇌ NAD + Hexadecenoyl-ACP  (cytosol)
   Genes: k141_206472_3863_3111

14. enoyl-[acyl-carrier-protein] reductase (NADH) (n-C18:1) (rxn08398_c0), EC 1.3.1.9
   H+ + NADH + trans-3-cis-11-vacceoyl-[acyl-carrier protein] ⇌ NAD + Octadecenoyl-ACP  (cytosol)
   Genes: k141_206472_3863_3111